Biosynthesis of secondary metabolites - Corynebacterium appendicis (part 1 of 2)
KEGG pathway capp01110
Organism: Corynebacterium appendicis (Prokaryotes > Bacteria > Actinomycetota > Corynebacterium)
Projected from a reference pathway through KEGG orthologs, so not all of it need apply to this organism.
Class: Pathway map

## Valine/isoleucine biosynthesis, pyruvate => valine / 2-oxobutanoate => isoleucine (module M00019, complete in this genome)
(1) Pyruvate <=> (S)-2-Acetolactate. (S)-2-Acetolactate + CO2 <=> 2 Pyruvate (R00226, EC 2.2.1.6). Catalysed by acetolactate synthase I/II/III large subunit: ilvI (CAPP_03545), ilvB (CAPP_05175), alsS (CAPP_10875); acetolactate synthase I/III small subunit: ilvH (CAPP_05180).
(2) (S)-2-Acetolactate <=> 3-Hydroxy-3-methyl-2-oxobutanoic acid (R05071, EC 1.1.1.86). Catalysed by ketol-acid reductoisomerase: ilvC (CAPP_05185).
(3) 3-Hydroxy-3-methyl-2-oxobutanoic acid <=> (R)-2,3-Dihydroxy-3-methylbutanoate. (R)-2,3-Dihydroxy-3-methylbutanoate + NADP+ <=> 3-Hydroxy-3-methyl-2-oxobutanoic acid + NADPH + H+ (R04440, EC 1.1.1.86). Catalysed by ketol-acid reductoisomerase: ilvC.
* Alternative to steps 2-3: (S)-2-Acetolactate => (R)-2,3-Dihydroxy-3-methylbutanoate. (R)-2,3-Dihydroxy-3-methylbutanoate + NADP+ <=> (S)-2-Acetolactate + NADPH + H+ (R04439, EC 1.1.1.86). Catalysed by ketol-acid reductoisomerase: ilvC.
(4) (R)-2,3-Dihydroxy-3-methylbutanoate <=> 3-Methyl-2-oxobutanoic acid. (R)-2,3-Dihydroxy-3-methylbutanoate <=> 3-Methyl-2-oxobutanoic acid + H2O (R04441, EC 4.2.1.9). Catalysed by dihydroxy-acid dehydratase: ilvD (CAPP_05160).
(5) 3-Methyl-2-oxobutanoic acid <=> L-Valine. L-Valine + 2-Oxoglutarate <=> 3-Methyl-2-oxobutanoic acid + L-Glutamate (R01214, EC 2.6.1.42). Catalysed by branched-chain amino acid aminotransferase: ilvE (CAPP_08075).
(6) New starting compound: 2-Oxobutanoate <=> (S)-2-Aceto-2-hydroxybutanoate. Pyruvate + 2-Oxobutanoate <=> (S)-2-Aceto-2-hydroxybutanoate + CO2 (R08648, EC 2.2.1.6). Catalysed by acetolactate synthase I/II/III large subunit: ilvI, ilvB, alsS; acetolactate synthase I/III small subunit: ilvH.
(7) (S)-2-Aceto-2-hydroxybutanoate <=> (R)-3-Hydroxy-3-methyl-2-oxopentanoate (R05069, EC 1.1.1.86). Catalysed by ketol-acid reductoisomerase: ilvC.
(8) (R)-3-Hydroxy-3-methyl-2-oxopentanoate <=> (R)-2,3-Dihydroxy-3-methylpentanoate. (R)-2,3-Dihydroxy-3-methylpentanoate + NADP+ <=> (R)-3-Hydroxy-3-methyl-2-oxopentanoate + NADPH + H+ (R05068, EC 1.1.1.86). Catalysed by ketol-acid reductoisomerase: ilvC.
(9) (R)-2,3-Dihydroxy-3-methylpentanoate <=> (S)-3-Methyl-2-oxopentanoic acid. (R)-2,3-Dihydroxy-3-methylpentanoate <=> (S)-3-Methyl-2-oxopentanoic acid + H2O (R05070, EC 4.2.1.9). Catalysed by dihydroxy-acid dehydratase: ilvD.
(10) (S)-3-Methyl-2-oxopentanoic acid <=> L-Isoleucine. L-Isoleucine + 2-Oxoglutarate <=> (S)-3-Methyl-2-oxopentanoic acid + L-Glutamate (R02199, EC 2.6.1.42). Catalysed by branched-chain amino acid aminotransferase: ilvE.

## Histidine biosynthesis, PRPP => histidine (module M00026, complete in this genome)
(1) 5-Phospho-alpha-D-ribose 1-diphosphate <=> 1-(5-Phospho-D-ribosyl)-ATP. 1-(5-Phospho-D-ribosyl)-ATP + Diphosphate <=> ATP + 5-Phospho-alpha-D-ribose 1-diphosphate (R01071, EC 2.4.2.17). Catalysed by ATP phosphoribosyltransferase: hisG (CAPP_06045).
(2) 1-(5-Phospho-D-ribosyl)-ATP <=> Phosphoribosyl-AMP. 1-(5-Phospho-D-ribosyl)-ATP + H2O <=> Phosphoribosyl-AMP + Diphosphate (R04035, EC 3.6.1.31). Catalysed by phosphoribosyl-ATP pyrophosphohydrolase: hisE (CAPP_06050).
(3) Phosphoribosyl-AMP <=> 5-(5-Phospho-D-ribosylaminoformimino)-1-(5-phosphoribosyl)-imidazole-4-carboxamide. Phosphoribosyl-AMP + H2O <=> 5-(5-Phospho-D-ribosylaminoformimino)-1-(5-phosphoribosyl)-imidazole-4-carboxamide (R04037, EC 3.5.4.19). Catalysed by phosphoribosyl-AMP cyclohydrolase: CAPP_07665.
(4) 5-(5-Phospho-D-ribosylaminoformimino)-1-(5-phosphoribosyl)-imidazole-4-carboxamide <=> N-(5'-Phospho-D-1'-ribulosylformimino)-5-amino-1-(5''-phospho-D-ribosyl)-4-imidazolecarboxamide (R04640, EC 5.3.1.16). Catalysed by phosphoribosyl isomerase A: hisA (CAPP_07680).
(5) N-(5'-Phospho-D-1'-ribulosylformimino)-5-amino-1-(5''-phospho-D-ribosyl)-4-imidazolecarboxamide <=> D-erythro-1-(Imidazol-4-yl)glycerol 3-phosphate. N-(5'-Phospho-D-1'-ribulosylformimino)-5-amino-1-(5''-phospho-D-ribosyl)-4-imidazolecarboxamide + L-Glutamine <=> D-erythro-1-(Imidazol-4-yl)glycerol 3-phosphate + 1-(5'-Phosphoribosyl)-5-amino-4-imidazolecarboxamide + L-Glutamate (R04558, EC 4.3.2.10). Catalysed by imidazole glycerol-phosphate synthase subunit HisF: hisF (CAPP_07670); imidazole glycerol-phosphate synthase subunit HisH: hisH (CAPP_07685).
(6) D-erythro-1-(Imidazol-4-yl)glycerol 3-phosphate <=> 3-(Imidazol-4-yl)-2-oxopropyl phosphate. D-erythro-1-(Imidazol-4-yl)glycerol 3-phosphate <=> 3-(Imidazol-4-yl)-2-oxopropyl phosphate + H2O (R03457, EC 4.2.1.19). Catalysed by imidazoleglycerol-phosphate dehydratase: hisB (CAPP_07705).
(7) 3-(Imidazol-4-yl)-2-oxopropyl phosphate <=> L-Histidinol phosphate. L-Histidinol phosphate + 2-Oxoglutarate <=> 3-(Imidazol-4-yl)-2-oxopropyl phosphate + L-Glutamate (R03243, EC 2.6.1.9). Catalysed by histidinol-phosphate aminotransferase: pat (CAPP_00460), hisC (CAPP_07710).
(8) L-Histidinol phosphate <=> L-Histidinol. L-Histidinol phosphate + H2O <=> L-Histidinol + Orthophosphate (R03013, EC 3.1.3.15). Catalysed by histidinol-phosphatase: hisN (CAPP_02915).
(9) L-Histidinol <=> L-Histidinal. L-Histidinol + NAD+ <=> L-Histidinal + NADH + H+ (R03012, EC 1.1.1.23). Catalysed by histidinol dehydrogenase: hisD (CAPP_07715).
(10) L-Histidinal <=> L-Histidine. L-Histidinal + H2O + NAD+ <=> L-Histidine + NADH + H+ (R01163, EC 1.1.1.23). Catalysed by histidinol dehydrogenase: hisD.

## C5 isoprenoid biosynthesis, non-mevalonate pathway (module M00096, complete in this genome)
(1) D-Glyceraldehyde 3-phosphate + Pyruvate <=> 1-Deoxy-D-xylulose 5-phosphate. Pyruvate + D-Glyceraldehyde 3-phosphate <=> 1-Deoxy-D-xylulose 5-phosphate + CO2 (R05636, EC 2.2.1.7). Catalysed by 1-deoxy-D-xylulose-5-phosphate synthase: dxs (CAPP_06875).
(2) 1-Deoxy-D-xylulose 5-phosphate <=> 2-C-Methyl-D-erythritol 4-phosphate. 2-C-Methyl-D-erythritol 4-phosphate + NADP+ <=> 1-Deoxy-D-xylulose 5-phosphate + NADPH + H+ (R05688, EC 1.1.1.267). Catalysed by 1-deoxy-D-xylulose-5-phosphate reductoisomerase: dxr (CAPP_07390).
(3) 2-C-Methyl-D-erythritol 4-phosphate <=> 4-(Cytidine 5'-diphospho)-2-C-methyl-D-erythritol. 2-C-Methyl-D-erythritol 4-phosphate + CTP <=> 4-(Cytidine 5'-diphospho)-2-C-methyl-D-erythritol + Diphosphate (R05633, EC 2.7.7.60). Catalysed by 2-C-methyl-D-erythritol 4-phosphate cytidylyltransferase: ispD (CAPP_09745).
(4) 4-(Cytidine 5'-diphospho)-2-C-methyl-D-erythritol <=> 2-Phospho-4-(cytidine 5'-diphospho)-2-C-methyl-D-erythritol. 4-(Cytidine 5'-diphospho)-2-C-methyl-D-erythritol + ATP <=> 2-Phospho-4-(cytidine 5'-diphospho)-2-C-methyl-D-erythritol + ADP (R05634, EC 2.7.1.148). Catalysed by 4-diphosphocytidyl-2-C-methyl-D-erythritol kinase: ispE (CAPP_03610).
(5) 2-Phospho-4-(cytidine 5'-diphospho)-2-C-methyl-D-erythritol <=> 2-C-Methyl-D-erythritol 2,4-cyclodiphosphate. 2-Phospho-4-(cytidine 5'-diphospho)-2-C-methyl-D-erythritol <=> 2-C-Methyl-D-erythritol 2,4-cyclodiphosphate + CMP (R05637, EC 4.6.1.12). Catalysed by 2-C-methyl-D-erythritol 2,4-cyclodiphosphate synthase: ispF (CAPP_09740).
(6) 2-C-Methyl-D-erythritol 2,4-cyclodiphosphate <=> 1-Hydroxy-2-methyl-2-butenyl 4-diphosphate. 2-C-Methyl-D-erythritol 2,4-cyclodiphosphate + 2 Reduced ferredoxin <=> 1-Hydroxy-2-methyl-2-butenyl 4-diphosphate + H2O + 2 Oxidized ferredoxin (R08689, EC 1.17.7.1). Catalysed by (E)-4-hydroxy-3-methylbut-2-enyl-diphosphate synthase: ispG (CAPP_07380). Alternatively: 1-Hydroxy-2-methyl-2-butenyl 4-diphosphate + H2O + Oxidized flavodoxin <=> 2-C-Methyl-D-erythritol 2,4-cyclodiphosphate + Reduced flavodoxin (R10859, EC 1.17.7.3). Catalysed by (E)-4-hydroxy-3-methylbut-2-enyl-diphosphate synthase: ispG.
(7) 1-Hydroxy-2-methyl-2-butenyl 4-diphosphate <=> Isopentenyl diphosphate. 1-Hydroxy-2-methyl-2-butenyl 4-diphosphate + 2 Reduced ferredoxin + 2 H+ <=> Isopentenyl diphosphate + 2 Oxidized ferredoxin + H2O (R05884, EC 1.17.7.4). Catalysed by 4-hydroxy-3-methylbut-2-en-1-yl diphosphate reductase: ispH (CAPP_03990).
(8) Isopentenyl diphosphate <=> Dimethylallyl diphosphate (R01123, EC 5.3.3.2). Catalysed by isopentenyl-diphosphate Delta-isomerase: idi (CAPP_08570).

## Tryptophan biosynthesis, chorismate => tryptophan (module M00023, complete in this genome)
(1) Chorismate <=> Anthranilate. Chorismate + Ammonia <=> Anthranilate + Pyruvate + H2O (R00985, EC 4.1.3.27). Catalysed by anthranilate synthase component I: trpE (CAPP_11065); anthranilate synthase component II: trpG (CAPP_11070). Alternatively: Chorismate + L-Glutamine <=> Anthranilate + Pyruvate + L-Glutamate (R00986, EC 4.1.3.27). Catalysed by anthranilate synthase component I: trpE; anthranilate synthase component II: trpG.
(2) Anthranilate <=> N-(5-Phospho-D-ribosyl)anthranilate. N-(5-Phospho-D-ribosyl)anthranilate + Diphosphate <=> Anthranilate + 5-Phospho-alpha-D-ribose 1-diphosphate (R01073, EC 2.4.2.18). Catalysed by anthranilate phosphoribosyltransferase: trpGD (CAPP_11075).
(3) N-(5-Phospho-D-ribosyl)anthranilate <=> 1-(2-Carboxyphenylamino)-1-deoxy-D-ribulose 5-phosphate (R03509, EC 5.3.1.24). Catalysed by indole-3-glycerol phosphate synthase / phosphoribosylanthranilate isomerase: trpC2 (CAPP_11080); phosphoribosyl isomerase A: hisA.
(4) 1-(2-Carboxyphenylamino)-1-deoxy-D-ribulose 5-phosphate <=> Indoleglycerol phosphate. 1-(2-Carboxyphenylamino)-1-deoxy-D-ribulose 5-phosphate <=> Indoleglycerol phosphate + CO2 + H2O (R03508, EC 4.1.1.48). Catalysed by indole-3-glycerol phosphate synthase: trpC1 (CAPP_07655); indole-3-glycerol phosphate synthase / phosphoribosylanthranilate isomerase: trpC2.
(5) Indoleglycerol phosphate <=> L-Tryptophan. L-Serine + Indoleglycerol phosphate <=> L-Tryptophan + D-Glyceraldehyde 3-phosphate + H2O (R02722, EC 4.2.1.20). Catalysed by tryptophan synthase alpha chain: trpA (CAPP_11090); tryptophan synthase beta chain: trpB (CAPP_11085).

## Glyoxylate cycle (module M00012, complete in this genome)
(1) Acetyl-CoA + Oxaloacetate <=> Citrate. Citrate + CoA <=> Acetyl-CoA + H2O + Oxaloacetate (R00351, EC 2.3.3.1, 2.3.3.5). Catalysed by citrate synthase: gltA2 (CAPP_03150); 2-methylcitrate synthase: prpC2 (CAPP_02170).
(2) Citrate <=> cis-Aconitate. Citrate <=> cis-Aconitate + H2O (R01325, EC 4.2.1.3). Catalysed by aconitate hydratase A / 2-methylisocitrate dehydratase: acn (CAPP_06150).
(3) cis-Aconitate <=> Isocitrate. Isocitrate <=> cis-Aconitate + H2O (R01900, EC 4.2.1.3). Catalysed by aconitate hydratase A / 2-methylisocitrate dehydratase: acn.
(4) Isocitrate <=> Glyoxylate. Isocitrate <=> Succinate + Glyoxylate (R00479, EC 4.1.3.1). Catalysed by isocitrate/methylisocitrate lyase: aceA (CAPP_10960).
(5) Acetyl-CoA + Glyoxylate <=> (S)-Malate. (S)-Malate + CoA <=> Acetyl-CoA + H2O + Glyoxylate (R00472, EC 2.3.3.9). Catalysed by malate synthase: glcB (CAPP_10955).
(6) (S)-Malate <=> Oxaloacetate. (S)-Malate + NAD+ <=> Oxaloacetate + NADH + H+ (R00342, EC 1.1.1.37). Catalysed by malate dehydrogenase: mdh (CAPP_08930).

## Threonine biosynthesis, aspartate => homoserine => threonine (module M00018, complete in this genome)
(1) L-Aspartate <=> 4-Phospho-L-aspartate. ATP + L-Aspartate <=> ADP + 4-Phospho-L-aspartate (R00480, EC 2.7.2.4). Catalysed by aspartate kinase: lysC (CAPP_00660).
(2) 4-Phospho-L-aspartate <=> L-Aspartate 4-semialdehyde. L-Aspartate 4-semialdehyde + Orthophosphate + NADP+ <=> 4-Phospho-L-aspartate + NADPH + H+ (R02291, EC 1.2.1.11). Catalysed by aspartate-semialdehyde dehydrogenase: asd (CAPP_00665).
(3) L-Aspartate 4-semialdehyde <=> L-Homoserine. L-Homoserine + NAD+ <=> L-Aspartate 4-semialdehyde + NADH + H+ (R01773, EC 1.1.1.3). Catalysed by homoserine dehydrogenase: hom (CAPP_04855). Alternatively: L-Homoserine + NADP+ <=> L-Aspartate 4-semialdehyde + NADPH + H+ (R01775, EC 1.1.1.3). Catalysed by homoserine dehydrogenase: hom.
(4) L-Homoserine <=> O-Phospho-L-homoserine. ATP + L-Homoserine <=> ADP + O-Phospho-L-homoserine (R01771, EC 2.7.1.39). Catalysed by homoserine kinase: thrB (CAPP_04860).
(5) O-Phospho-L-homoserine <=> L-Threonine. O-Phospho-L-homoserine + H2O <=> L-Threonine + Orthophosphate (R01466, EC 4.2.3.1). Catalysed by threonine synthase: thrC (CAPP_08205).

## Leucine biosynthesis, 2-oxoisovalerate => 2-oxoisocaproate (module M00432, complete in this genome)
(1) 3-Methyl-2-oxobutanoic acid + Acetyl-CoA <=> alpha-Isopropylmalate. alpha-Isopropylmalate + CoA <=> Acetyl-CoA + 3-Methyl-2-oxobutanoic acid + H2O (R01213, EC 2.3.3.13). Catalysed by 2-isopropylmalate synthase: leuA (CAPP_00645).
(2) alpha-Isopropylmalate <=> (2R,3S)-3-Isopropylmalate. alpha-Isopropylmalate <=> 2-Isopropylmaleate + H2O (R03968, EC 4.2.1.33). Catalysed by 3-isopropylmalate/(R)-2-methylmalate dehydratase large subunit: leuC (CAPP_05325); 3-isopropylmalate/(R)-2-methylmalate dehydratase small subunit: leuD (CAPP_05330). Then: (2R,3S)-3-Isopropylmalate <=> 2-Isopropylmaleate + H2O (R04001, EC 4.2.1.33). Catalysed by 3-isopropylmalate/(R)-2-methylmalate dehydratase large subunit: leuC; 3-isopropylmalate/(R)-2-methylmalate dehydratase small subunit: leuD.
(3) (2R,3S)-3-Isopropylmalate => 4-Methyl-2-oxopentanoate. (2R,3S)-3-Isopropylmalate + NAD+ <=> (2S)-2-Isopropyl-3-oxosuccinate + NADH + H+ (R04426, EC 1.1.1.85). Catalysed by 3-isopropylmalate dehydrogenase: leuB (CAPP_05225). Then: 4-Methyl-2-oxopentanoate + CO2 <=> (2S)-2-Isopropyl-3-oxosuccinate (R01652). Non-enzymatic.

## dTDP-L-Rha biosynthesis, Glc-1P => dTDP-L-Rha (module M00793, complete in this genome)
(1) D-Glucose 1-phosphate <=> dTDP-glucose. dTTP + D-Glucose 1-phosphate <=> Diphosphate + dTDP-glucose (R02328, EC 2.7.7.24). Catalysed by glucose-1-phosphate thymidylyltransferase: rmlA1 (CAPP_00935).
(2) dTDP-glucose <=> dTDP-4-oxo-6-deoxy-D-glucose. dTDP-glucose <=> dTDP-4-oxo-6-deoxy-D-glucose + H2O (R06513, EC 4.2.1.46). Catalysed by dTDP-glucose 4,6-dehydratase: rmlB (CAPP_00945).
(3) dTDP-4-oxo-6-deoxy-D-glucose <=> dTDP-4-dehydro-beta-L-rhamnose (R06514, EC 5.1.3.13). Catalysed by dTDP-4-dehydrorhamnose 3,5-epimerase/reductase: rfbC (CAPP_00940).
(4) dTDP-4-dehydro-beta-L-rhamnose <=> dTDP-L-rhamnose. dTDP-L-rhamnose + NADP+ <=> dTDP-4-dehydro-beta-L-rhamnose + NADPH + H+ (R02777, EC 1.1.1.133). Catalysed by dTDP-4-dehydrorhamnose 3,5-epimerase/reductase: rfbC.

## C10-C20 isoprenoid biosynthesis, bacteria (module M00364, complete in this genome)
(1) Dimethylallyl diphosphate + Isopentenyl diphosphate <=> Geranyl diphosphate. Dimethylallyl diphosphate + Isopentenyl diphosphate <=> Diphosphate + Geranyl diphosphate (R01658, EC 2.5.1.1). Catalysed by geranylgeranyl diphosphate synthase, type I: CAPP_07965.
(2) Geranyl diphosphate + Isopentenyl diphosphate <=> trans,trans-Farnesyl diphosphate. Geranyl diphosphate + Isopentenyl diphosphate <=> Diphosphate + trans,trans-Farnesyl diphosphate (R02003, EC 2.5.1.10). Catalysed by geranylgeranyl diphosphate synthase, type I: CAPP_07965.
(3) trans,trans-Farnesyl diphosphate + Isopentenyl diphosphate <=> Geranylgeranyl diphosphate. trans,trans-Farnesyl diphosphate + Isopentenyl diphosphate <=> Diphosphate + Geranylgeranyl diphosphate (R02061, EC 2.5.1.29). Catalysed by geranylgeranyl diphosphate synthase, type I: CAPP_07965.

## Cysteine biosynthesis, serine => cysteine (module M00021, complete in this genome)
(1) L-Serine <=> O-Acetyl-L-serine. L-Serine + Acetyl-CoA <=> O-Acetyl-L-serine + CoA (R00586, EC 2.3.1.30). Catalysed by serine O-acetyltransferase: cysE (CAPP_09430).
(2) O-Acetyl-L-serine + Hydrogen sulfide <=> L-Cysteine. O-Acetyl-L-serine + Hydrogen sulfide <=> L-Cysteine + Acetate (R00897, EC 2.5.1.47). Catalysed by cysteine synthase: cysK1 (CAPP_09425).

## Heme biosynthesis, plants and bacteria, glutamate => heme (module M00121, partly present)
(1) L-Glutamate <=> L-Glutamyl-tRNA(Glu). tRNA(Glu) + L-Glutamate + ATP <=> L-Glutamyl-tRNA(Glu) + Diphosphate + AMP (R05578, EC 6.1.1.17). Catalysed by glutamyl-tRNA synthetase: gltX1 (CAPP_00550), gltX2 (CAPP_05250).
(2) L-Glutamyl-tRNA(Glu) <=> (S)-4-Amino-5-oxopentanoate. L-Glutamyl-tRNA(Glu) + NADPH + H+ <=> (S)-4-Amino-5-oxopentanoate + tRNA(Glu) + NADP+ (R04109, EC 1.2.1.70). Catalysed by glutamyl-tRNA reductase: hemA (CAPP_01145).
(3) (S)-4-Amino-5-oxopentanoate <=> 5-Aminolevulinate. 5-Aminolevulinate <=> (S)-4-Amino-5-oxopentanoate (R02272, EC 5.4.3.8). Catalysed by glutamate-1-semialdehyde 2,1-aminomutase: hemL (CAPP_01215).
(4) 5-Aminolevulinate <=> Porphobilinogen. 2 5-Aminolevulinate <=> Porphobilinogen + 2 H2O (R00036, EC 4.2.1.24). Catalysed by porphobilinogen synthase: hemB (CAPP_01160).
(5) Porphobilinogen <=> Hydroxymethylbilane. 4 Porphobilinogen + H2O <=> Hydroxymethylbilane + 4 Ammonia (R00084, EC 2.5.1.61). Catalysed by hydroxymethylbilane synthase: hemC (CAPP_01150).
(6) Hydroxymethylbilane <=> Uroporphyrinogen III. Hydroxymethylbilane <=> Uroporphyrinogen III + H2O (R03165, EC 4.2.1.75). Catalysed by uroporphyrinogen III methyltransferase / synthase: nasF (CAPP_01155).
(7) Uroporphyrinogen III <=> Coproporphyrinogen III. Uroporphyrinogen III <=> Coproporphyrinogen III + 4 CO2 (R03197, EC 4.1.1.37). Catalysed by uroporphyrinogen decarboxylase: hemE (CAPP_01180).
(8) Coproporphyrinogen III <=> Protoporphyrinogen IX. Reaction R03220 or R06895. No gene is listed for this step.
(9) Protoporphyrinogen IX <=> Protoporphyrin. Protoporphyrinogen IX + 3 Oxygen <=> Protoporphyrin + 3 Hydrogen peroxide (R03222, EC 1.3.3.4). Catalysed by protoporphyrinogen/coproporphyrinogen III oxidase: hemY (CAPP_01185).
(10) Protoporphyrin <=> Heme. Protoporphyrin + Fe2+ <=> Heme + 2 H+ (R00310, EC 4.98.1.1). Catalysed by protoporphyrin/coproporphyrin ferrochelatase: hemH (CAPP_06135).

## Riboflavin biosynthesis, plants and bacteria, GTP => riboflavin/FMN/FAD (module M00125, partly present)
(1) GTP <=> 2,5-Diamino-6-(5-phospho-D-ribosylamino)pyrimidin-4(3H)-one. GTP + 4 H2O <=> Formate + 2,5-Diamino-6-(5-phospho-D-ribosylamino)pyrimidin-4(3H)-one + 2 Orthophosphate (R00425, EC 3.5.4.25). Catalysed by 3,4-dihydroxy 2-butanone 4-phosphate synthase / GTP cyclohydrolase II: ribBA (CAPP_06355).
(2) 2,5-Diamino-6-(5-phospho-D-ribosylamino)pyrimidin-4(3H)-one <=> 5-Amino-6-(5'-phosphoribosylamino)uracil. 2,5-Diamino-6-(5-phospho-D-ribosylamino)pyrimidin-4(3H)-one + H2O <=> 5-Amino-6-(5'-phosphoribosylamino)uracil + Ammonia (R03459, EC 3.5.4.26). Catalysed by diaminohydroxyphosphoribosylaminopyrimidine deaminase / 5-amino-6-(5-phosphoribosylamino)uracil reductase: ribD (CAPP_06365).
(3) 5-Amino-6-(5'-phosphoribosylamino)uracil <=> 5-Amino-6-(5'-phospho-D-ribitylamino)uracil. 5-Amino-6-(5'-phospho-D-ribitylamino)uracil + NADP+ <=> 5-Amino-6-(5'-phosphoribosylamino)uracil + NADPH + H+ (R03458, EC 1.1.1.193). Catalysed by diaminohydroxyphosphoribosylaminopyrimidine deaminase / 5-amino-6-(5-phosphoribosylamino)uracil reductase: ribD.
(4) 5-Amino-6-(5'-phospho-D-ribitylamino)uracil <=> 5-Amino-6-(1-D-ribitylamino)uracil. Reaction R07280. No gene is listed for this step.
(5) New starting compound: D-Ribulose 5-phosphate <=> L-3,4-Dihydroxybutan-2-one 4-phosphate. D-Ribulose 5-phosphate <=> L-3,4-Dihydroxybutan-2-one 4-phosphate + Formate (R07281, EC 4.1.99.12). Catalysed by 3,4-dihydroxy 2-butanone 4-phosphate synthase / GTP cyclohydrolase II: ribBA.
(6) 5-Amino-6-(1-D-ribitylamino)uracil + L-3,4-Dihydroxybutan-2-one 4-phosphate <=> 6,7-Dimethyl-8-(D-ribityl)lumazine. 5-Amino-6-(1-D-ribitylamino)uracil + L-3,4-Dihydroxybutan-2-one 4-phosphate <=> 6,7-Dimethyl-8-(D-ribityl)lumazine + 2 H2O + Orthophosphate (R04457, EC 2.5.1.78). Catalysed by 6,7-dimethyl-8-ribityllumazine synthase: ribH (CAPP_06350).
(7) 6,7-Dimethyl-8-(D-ribityl)lumazine <=> Riboflavin. 2 6,7-Dimethyl-8-(D-ribityl)lumazine <=> Riboflavin + 5-Amino-6-(1-D-ribitylamino)uracil (R00066, EC 2.5.1.9). Catalysed by riboflavin synthase: ribE (CAPP_06360).
(8) Riboflavin <=> FMN. ATP + Riboflavin <=> ADP + FMN (R00549, EC 2.7.1.26). Catalysed by riboflavin kinase / FMN adenylyltransferase: ribF (CAPP_07220).
(9) FMN <=> FAD. ATP + FMN <=> Diphosphate + FAD (R00161, EC 2.7.7.2). Catalysed by riboflavin kinase / FMN adenylyltransferase: ribF.

## Lysine biosynthesis, DAP aminotransferase pathway, aspartate => lysine (module M00527, partly present)
(1) L-Aspartate <=> 4-Phospho-L-aspartate. Reaction R00480 (lysC), as in step 1 of module M00018.
(2) 4-Phospho-L-aspartate <=> L-Aspartate 4-semialdehyde. Reaction R02291 (asd), as in step 2 of module M00018.
(3) L-Aspartate 4-semialdehyde <=> (2S,4S)-4-Hydroxy-2,3,4,5-tetrahydrodipicolinate. L-Aspartate 4-semialdehyde + Pyruvate <=> (2S,4S)-4-Hydroxy-2,3,4,5-tetrahydrodipicolinate + H2O (R10147, EC 4.3.3.7). Catalysed by 4-hydroxy-tetrahydrodipicolinate synthase: dapA (CAPP_07170).
(4) (2S,4S)-4-Hydroxy-2,3,4,5-tetrahydrodipicolinate <=> 2,3,4,5-Tetrahydrodipicolinate. 2,3,4,5-Tetrahydrodipicolinate + NAD+ + H2O <=> (2S,4S)-4-Hydroxy-2,3,4,5-tetrahydrodipicolinate + NADH + H+ (R04198, EC 1.17.1.8). Catalysed by 4-hydroxy-tetrahydrodipicolinate reductase: dapB (CAPP_07180). Alternatively: 2,3,4,5-Tetrahydrodipicolinate + NADP+ + H2O <=> (2S,4S)-4-Hydroxy-2,3,4,5-tetrahydrodipicolinate + NADPH + H+ (R04199, EC 1.17.1.8). Catalysed by 4-hydroxy-tetrahydrodipicolinate reductase: dapB.
(5) 2,3,4,5-Tetrahydrodipicolinate <=> LL-2,6-Diaminoheptanedioate. Reaction R07613. No gene is listed for this step.
(6) LL-2,6-Diaminoheptanedioate <=> meso-2,6-Diaminoheptanedioate (R02735, EC 5.1.1.7). Catalysed by diaminopimelate epimerase: dapF (CAPP_07045).
(7) meso-2,6-Diaminoheptanedioate <=> L-Lysine. meso-2,6-Diaminoheptanedioate <=> L-Lysine + CO2 (R00451, EC 4.1.1.20). Catalysed by diaminopimelate decarboxylase: lysA1 (CAPP_04850).

## Menaquinone biosynthesis, chorismate (+ polyprenyl-PP) => menaquinol (module M00116, partly present)
(1) Chorismate <=> Isochorismate (R01717, EC 5.4.4.2). Catalysed by isochorismate synthase: dhbC (CAPP_05240).
(2) Isochorismate <=> 2-Succinyl-5-enolpyruvyl-6-hydroxy-3-cyclohexene-1-carboxylate. Isochorismate + 2-Oxoglutarate <=> 2-Succinyl-5-enolpyruvyl-6-hydroxy-3-cyclohexene-1-carboxylate + CO2 (R08165, EC 2.2.1.9). Catalysed by 2-succinyl-5-enolpyruvyl-6-hydroxy-3-cyclohexene-1-carboxylate synthase: menD (CAPP_01300).
(3) 2-Succinyl-5-enolpyruvyl-6-hydroxy-3-cyclohexene-1-carboxylate <=> (1R,6R)-6-Hydroxy-2-succinylcyclohexa-2,4-diene-1-carboxylate. Reaction R08166. No gene is listed for this step.
(4) (1R,6R)-6-Hydroxy-2-succinylcyclohexa-2,4-diene-1-carboxylate <=> 2-Succinylbenzoate. 2-Succinylbenzoate + H2O <=> (1R,6R)-6-Hydroxy-2-succinylcyclohexa-2,4-diene-1-carboxylate (R04031, EC 4.2.1.113). Catalysed by o-succinylbenzoate synthase: ykfB (CAPP_01285).
(5) 2-Succinylbenzoate <=> 2-Succinylbenzoyl-CoA. ATP + 2-Succinylbenzoate + CoA <=> AMP + Diphosphate + 2-Succinylbenzoyl-CoA (R04030, EC 6.2.1.26). Catalysed by o-succinylbenzoate---CoA ligase: menE (CAPP_01275).
(6) 2-Succinylbenzoyl-CoA <=> 1,4-Dihydroxy-2-naphthoyl-CoA. 2-Succinylbenzoyl-CoA <=> 1,4-Dihydroxy-2-naphthoyl-CoA + H2O (R07263, EC 4.1.3.36). Catalysed by naphthoate synthase: menB (CAPP_01280).
(7) 1,4-Dihydroxy-2-naphthoyl-CoA <=> 1,4-Dihydroxy-2-naphthoate. Reaction R07262. No gene is listed for this step.
(8) 1,4-Dihydroxy-2-naphthoate + all-trans-Polyprenyl diphosphate <=> Demethylmenaquinol. all-trans-Polyprenyl diphosphate + 1,4-Dihydroxy-2-naphthoate <=> Demethylmenaquinol + Diphosphate + CO2 (R10757, EC 2.5.1.74). Catalysed by 1,4-dihydroxy-2-naphthoate polyprenyltransferase: menA (CAPP_01265).
(9) Demethylmenaquinol <=> Menaquinol. Demethylmenaquinol + S-Adenosyl-L-methionine <=> Menaquinol + S-Adenosyl-L-homocysteine (R09736, EC 2.1.1.163). Catalysed by demethylmenaquinone methyltransferase / 2-methoxy-6-polyprenyl-1,4-benzoquinol methylase: ubiE (CAPP_01315).

## Shikimate pathway, phosphoenolpyruvate + erythrose-4P => chorismate (module M00022, partly present)
(1) Phosphoenolpyruvate + D-Erythrose 4-phosphate <=> 2-Dehydro-3-deoxy-D-arabino-heptonate 7-phosphate. Phosphoenolpyruvate + D-Erythrose 4-phosphate + H2O <=> 2-Dehydro-3-deoxy-D-arabino-heptonate 7-phosphate + Orthophosphate (R01826, EC 2.5.1.54). Catalysed by 3-deoxy-7-phosphoheptulonate synthase: aroG (CAPP_07985).
(2) 2-Dehydro-3-deoxy-D-arabino-heptonate 7-phosphate <=> 3-Dehydroquinate. 2-Dehydro-3-deoxy-D-arabino-heptonate 7-phosphate <=> 3-Dehydroquinate + Orthophosphate (R03083, EC 4.2.3.4). Catalysed by 3-dehydroquinate synthase: aroB (CAPP_06535).
(3) 3-Dehydroquinate <=> 3-Dehydroshikimate. 3-Dehydroquinate <=> 3-Dehydroshikimate + H2O (R03084, EC 4.2.1.10). Catalysed by 3-dehydroquinate dehydratase II: aroQ (CAPP_06530).
(4) 3-Dehydroshikimate <=> Shikimate. Reaction R02413. No gene is listed for this step.
(5) Shikimate <=> Shikimate 3-phosphate. ATP + Shikimate <=> ADP + Shikimate 3-phosphate (R02412, EC 2.7.1.71). Catalysed by shikimate kinase: aroK (CAPP_06540).
(6) Shikimate 3-phosphate <=> 5-O-(1-Carboxyvinyl)-3-phosphoshikimate. Phosphoenolpyruvate + Shikimate 3-phosphate <=> Orthophosphate + 5-O-(1-Carboxyvinyl)-3-phosphoshikimate (R03460, EC 2.5.1.19). Catalysed by 3-phosphoshikimate 1-carboxyvinyltransferase: aroA (CAPP_02575).
(7) 5-O-(1-Carboxyvinyl)-3-phosphoshikimate <=> Chorismate. 5-O-(1-Carboxyvinyl)-3-phosphoshikimate <=> Chorismate + Orthophosphate (R01714, EC 4.2.3.5). Catalysed by chorismate synthase: aroC (CAPP_06545).

## Trehalose biosynthesis, D-glucose-1P => trehalose (module M00565, partly present)
(1) D-Glucose 1-phosphate <=> ADP-glucose. ATP + D-Glucose 1-phosphate <=> Diphosphate + ADP-glucose (R00948, EC 2.7.7.27). Catalysed by glucose-1-phosphate adenylyltransferase: glgC (CAPP_04485).
(2) ADP-glucose <=> Amylose. Reaction R02421. No gene is listed for this step.
(3) Amylose <=> Starch (R02110, EC 2.4.1.18). Catalysed by 1,4-alpha-glucan branching enzyme: glgB (CAPP_04970).
(4) Starch <=> Maltodextrin. Starch + n H2O <=> (n+1) Maltodextrin (R11261, EC 3.2.1.68). Catalysed by isoamylase: glgX (CAPP_07735).
(5) Maltodextrin <=> 1-alpha-D-[(1->4)-alpha-D-Glucosyl](n-1)-alpha-D-glucopyranoside (R01824, EC 5.4.99.15). Catalysed by (1->4)-alpha-D-glucan 1-alpha-D-glucosylmutase: treY (CAPP_07750).
(6) 1-alpha-D-[(1->4)-alpha-D-Glucosyl](n-1)-alpha-D-glucopyranoside <=> alpha,alpha-Trehalose. 1-alpha-D-[(1->4)-alpha-D-Glucosyl](n-1)-alpha-D-glucopyranoside + H2O <=> alpha,alpha-Trehalose + Maltodextrin (R11256, EC 3.2.1.141). Catalysed by maltooligosyltrehalose trehalohydrolase: treZ (CAPP_07770).

## Ornithine-ammonia cycle (module M00978, partly present)
(1) Ammonia <=> L-Glutamine. ATP + L-Glutamate + Ammonia <=> ADP + Orthophosphate + L-Glutamine (R00253, EC 6.3.1.2). Catalysed by glutamine synthetase: glnA1 (CAPP_08155), glnA2 (CAPP_08220).
(2) L-Glutamine <=> Carbamoyl phosphate. 2 ATP + L-Glutamine + HCO3- + H2O <=> 2 ADP + Orthophosphate + L-Glutamate + Carbamoyl phosphate (R00575, EC 6.3.5.5). Catalysed by carbamoyl-phosphate synthase large subunit: carB2 (CAPP_06450); carbamoyl-phosphate synthase small subunit: carA1 (CAPP_06455).
(3) Carbamoyl phosphate <=> L-Citrulline. Carbamoyl phosphate + L-Ornithine <=> Orthophosphate + L-Citrulline (R01398, EC 2.1.3.3). Catalysed by ornithine carbamoyltransferase: argF (CAPP_09800).
(4) L-Citrulline <=> N-(L-Arginino)succinate. ATP + L-Citrulline + L-Aspartate <=> AMP + Diphosphate + N-(L-Arginino)succinate (R01954, EC 6.3.4.5). Catalysed by argininosuccinate synthase: argG (CAPP_05685).
(5) N-(L-Arginino)succinate <=> L-Arginine. N-(L-Arginino)succinate <=> Fumarate + L-Arginine (R01086, EC 4.3.2.1). Catalysed by argininosuccinate lyase: argH (CAPP_05690).
(6) L-Arginine <=> CO2 + Ammonia. Reaction R13308. No gene is listed for this step.

## Phenylalanine biosynthesis, chorismate => phenylpyruvate => phenylalanine (module M00024, partly present)
(1) Chorismate <=> Prephenate (R01715, EC 5.4.99.5). Catalysed by chorismate mutase: CAPP_03400.
(2) Prephenate <=> Phenylpyruvate. Prephenate <=> Phenylpyruvate + H2O + CO2 (R01373, EC 4.2.1.51). Catalysed by prephenate dehydratase: pheA (CAPP_10690).
(3) Phenylpyruvate <=> L-Phenylalanine. L-Phenylalanine + 2-Oxoglutarate <=> Phenylpyruvate + L-Glutamate (R00694, EC 2.6.1.9). Catalysed by histidinol-phosphate aminotransferase: pat, hisC.

## Pantothenate biosynthesis, valine/L-aspartate => pantothenate (module M00119, partly present)
(1) L-Valine <=> 3-Methyl-2-oxobutanoic acid. Reaction R01214 (ilvE), as in step 5 of module M00019.
(2) 3-Methyl-2-oxobutanoic acid <=> 2-Dehydropantoate. 5,10-Methylenetetrahydrofolate + 3-Methyl-2-oxobutanoic acid + H2O <=> Tetrahydrofolate + 2-Dehydropantoate (R01226, EC 2.1.2.11). Catalysed by 3-methyl-2-oxobutanoate hydroxymethyltransferase: panB (CAPP_03185).
(3) 2-Dehydropantoate <=> (R)-Pantoate. Reaction R02472. No gene is listed for this step.
(4) New starting compound: L-Aspartate <=> beta-Alanine. Reaction R00489. No gene is listed for this step.
(5) (R)-Pantoate + beta-Alanine <=> Pantothenate. ATP + (R)-Pantoate + beta-Alanine <=> AMP + Diphosphate + Pantothenate (R02473, EC 6.3.2.1). Catalysed by pantoate--beta-alanine ligase: panC1 (CAPP_03180), panC2 (CAPP_09845).

## Further reactions
* OPC8-CoA <=> trans-2-Enoyl-OPC8-CoA. OPC8-CoA + FAD <=> trans-2-Enoyl-OPC8-CoA + FADH2 (R07888, EC 1.3.3.6). Catalysed by acyl-CoA oxidase: CAPP_08125.
* OPC6-CoA <=> trans-2-Enoyl-OPC6-CoA. OPC6-CoA + FAD <=> trans-2-Enoyl-OPC6-CoA + FADH2 (R07892, EC 1.3.3.6). Catalysed by acyl-CoA oxidase: CAPP_08125.
* OPC4-CoA <=> trans-2-Enoyl-OPC4-CoA. OPC4-CoA + FAD <=> trans-2-Enoyl-OPC4-CoA + FADH2 (R07896, EC 1.3.3.6). Catalysed by acyl-CoA oxidase: CAPP_08125.
* Acetyl-CoA <=> Acetoacetyl-CoA. 2 Acetyl-CoA <=> CoA + Acetoacetyl-CoA (R00238, EC 2.3.1.9). Catalysed by acetyl-CoA C-acetyltransferase: fadI (CAPP_08130), bktB (CAPP_08910).
* 2-Phosphoglycolate <=> Glycolate. 2-Phosphoglycolate + H2O <=> Glycolate + Orthophosphate (R01334, EC 3.1.3.18). Catalysed by phosphoglycolate phosphatase: CAPP_08265.
* Hydrogen peroxide <=> Oxygen. 2 Hydrogen peroxide <=> Oxygen + 2 H2O (R00009, EC 1.11.1.6). Catalysed by catalase: katA (CAPP_00675), katE (CAPP_02810).
* Glycine <=> L-Serine. 5,10-Methylenetetrahydrofolate + Glycine + H2O <=> Tetrahydrofolate + L-Serine (R00945, EC 2.1.2.1). Catalysed by glycine hydroxymethyltransferase: glyA1 (CAPP_03930).
* Glycine <=> Ammonia. Glycine + Tetrahydrofolate + NAD+ <=> 5,10-Methylenetetrahydrofolate + Ammonia + CO2 + NADH + H+ (R01221, EC 1.4.1.27). Catalysed by glycine cleavage system P protein (glycine dehydrogenase): gcvP (CAPP_08100); dihydrolipoyl dehydrogenase: lpd (CAPP_00995); glycine cleavage system T protein (aminomethyltransferase): gcvT (CAPP_08105); glycine cleavage system H protein: gcvH (CAPP_08110).
* 2-Methoxy-6-all-trans-polyprenyl-1,4-benzoquinol <=> 5-Methoxy-2-methyl-3-(all-trans-polyprenyl)benzene-1,4-diol. S-Adenosyl-L-methionine + 2-Methoxy-6-all-trans-polyprenyl-1,4-benzoquinol <=> S-Adenosyl-L-homocysteine + 5-Methoxy-2-methyl-3-(all-trans-polyprenyl)benzene-1,4-diol (R09737, EC 2.1.1.201). Catalysed by demethylmenaquinone methyltransferase / 2-methoxy-6-polyprenyl-1,4-benzoquinol methylase: ubiE.
* D-Fructose 6-phosphate <=> D-Mannose 6-phosphate. D-Mannose 6-phosphate <=> D-Fructose 6-phosphate (R00772, EC 5.3.1.8). Catalysed by mannose-6-phosphate isomerase: manA1 (CAPP_02500), manA2 (CAPP_03660).
* D-Mannose 6-phosphate <=> D-Mannose 1-phosphate (R01818, EC 5.4.2.8). Catalysed by phosphomannomutase: algC (CAPP_02490).
* D-Mannose 1-phosphate <=> GDP-mannose. GTP + D-Mannose 1-phosphate <=> Diphosphate + GDP-mannose (R00885, EC 2.7.7.13). Catalysed by mannose-1-phosphate guanylyltransferase: hddC (CAPP_02470).
* Uroporphyrinogen III <=> Precorrin 2. 2 S-Adenosyl-L-methionine + Uroporphyrinogen III <=> 2 S-Adenosyl-L-homocysteine + Precorrin 2 (R03194, EC 2.1.1.107). Catalysed by uroporphyrin-III C-methyltransferase: sumT (CAPP_07320); uroporphyrinogen III methyltransferase / synthase: nasF.
* Anthraniloyl-CoA <=> 2-Methylquinolin-4-ol. Anthraniloyl-CoA + 2 Malonyl-CoA <=> 2-Methylquinolin-4-ol + 3 CO2 + 3 CoA (R12049, EC 2.3.1.-). Catalysed by acyl carrier protein: acpM (CAPP_08330).
* Indoleglycerol phosphate <=> Indole. Indoleglycerol phosphate <=> Indole + D-Glyceraldehyde 3-phosphate (R02340, EC 4.2.1.20). Catalysed by tryptophan synthase alpha chain: trpA; tryptophan synthase beta chain: trpB.
* L-Methionine <=> S-Adenosyl-L-methionine. Orthophosphate + Diphosphate + S-Adenosyl-L-methionine <=> ATP + L-Methionine + H2O (R00177, EC 2.5.1.6). Catalysed by S-adenosylmethionine synthetase: metK1 (CAPP_05505), metK2 (CAPP_06410).
* O-Phospho-L-serine <=> N-[(2S)-2-Amino-2-carboxyethyl]-L-glutamate. O-Phospho-L-serine + L-Glutamate <=> N-[(2S)-2-Amino-2-carboxyethyl]-L-glutamate + Orthophosphate (R11705, EC 2.5.1.140). Catalysed by N-(2-amino-2-carboxyethyl)-L-glutamate synthase: sbnA (CAPP_05310).
* Fe-coproporphyrin III <=> Heme. Fe-coproporphyrin III + 2 Hydrogen peroxide <=> Heme + 2 CO2 + 4 H2O (R11522, EC 1.3.98.5). Catalysed by hydrogen peroxide-dependent heme synthase: CAPP_06860.
* L-Arogenate <=> L-Phenylalanine. L-Arogenate <=> L-Phenylalanine + H2O + CO2 (R00691, EC 4.2.1.51). Catalysed by prephenate dehydratase: pheA.
* trans,trans-Farnesyl diphosphate <=> di-trans,poly-cis-Undecaprenyl diphosphate. trans,trans-Farnesyl diphosphate + 8 Isopentenyl diphosphate <=> di-trans,poly-cis-Undecaprenyl diphosphate + 8 Diphosphate (R06447, EC 2.5.1.31). Catalysed by undecaprenyl diphosphate synthase: CAPP_08485.
* Acetyl-CoA <=> Malonyl-CoA. ATP + Acetyl-CoA + HCO3- <=> ADP + Orthophosphate + Malonyl-CoA (R00742, EC 6.4.1.2). Catalysed by acetyl-CoA/propionyl-CoA/long-chain acyl-CoA carboxylase, biotin carboxylase, biotin carboxyl carrier protein: accC (CAPP_02205).
* Acetaldehyde <=> Acetate. Acetaldehyde + NADP+ + H2O <=> Acetate + NADPH + H+ (R00711, EC 1.2.1.-). Catalysed by aldehyde dehydrogenase: thcA (CAPP_10215).
